A KEGG organism pathway
Organism: Klebsiella sp. CTHL.F3a (Prokaryotes > Bacteria > Enterobacteria > Klebsiella)
Projected from a reference pathway through KEGG orthologs, so not all of it need apply to this organism.

## Reaction sequence 1
(1) Sulfate => Adenylyl sulfate. ATP + Sulfate <=> Diphosphate + Adenylyl sulfate (R00529, EC 2.7.7.4). Catalysed by sulfate adenylyltransferase subunit 1: cysN (K7H21_05575); sulfate adenylyltransferase subunit 2: cysD (K7H21_05570).
(2) Adenylyl sulfate => 3'-Phosphoadenylyl sulfate. ATP + Adenylyl sulfate <=> ADP + 3'-Phosphoadenylyl sulfate (R00509, EC 2.7.1.25). Catalysed by adenylylsulfate kinase: cysC (K7H21_05580).
(3) 3'-Phosphoadenylyl sulfate => Sulfite. Thioredoxin + 3'-Phosphoadenylyl sulfate <=> Thioredoxin disulfide + Sulfite + Adenosine 3',5'-bisphosphate (R02021, EC 1.8.4.8). Catalysed by phosphoadenosine phosphosulfate reductase: cysH (K7H21_05515).
(4) Sulfite => Hydrogen sulfide. Hydrogen sulfide + 3 NADP+ + 3 H2O <=> Sulfite + 3 NADPH + 3 H+ (R00858, EC 1.8.1.2). Catalysed by sulfite reductase (NADPH) flavoprotein alpha-component: cysJ (K7H21_05505); sulfite reductase (NADPH) hemoprotein beta-component: cysI (K7H21_05510), cysI (K7H21_22455).

## Further reactions
Hydrogen sulfide => L-Cysteine. O-Acetyl-L-serine + Hydrogen sulfide <=> L-Cysteine + Acetate (R00897, EC 2.5.1.47). Catalysed by cysteine synthase: cysK (K7H21_07690).
Links Tetrathionate and Thiosulfate. Tetrathionate + 2 e- <=> 2 Thiosulfate (R10150). Catalysed by tetrathionate reductase subunit A: ttrA (K7H21_14470); tetrathionate reductase subunit B: ttrB (K7H21_14460); tetrathionate reductase subunit C: ttrC (K7H21_14465).

The pathway described above: Sulfur cycle - Klebsiella sp. CTHL.F3a
KEGG pathway klc01320
Class: Pathway map

## Modules complete in this genome
Cysteine biosynthesis, serine => cysteine (M00021)
Assimilatory sulfate reduction, sulfate => H2S (M00176)
